1170318.3 (emmamglass/ProbioticsAndWomensHealth): Reactions with no subsystem
Organism: Cutibacterium avidum 44067
83 reactions and 95 genes.
Identifiers like saci:Sinac_5390 are KEGG genes, often of other species, which seem to stand in for this genome's matching genes.

- (2Z,6Z,10Z,14Z,18Z,22Z,26Z,30Z,34E,38E)-3,7,11,15,19,23,27,31,35,39,43-undecamethyltetratetraconta-2,6,10,14,18,22,26,30,34,38,42-undecaen-1-yl phosphate + UDP-glucose <=> alpha-D-Glucopyranosyl-diphospho-ditrans,octacis-undecaprenol + UMP in the cytosol. UDP-glucose:ditrans,octacis-undecaprenyl-phosphate glucose phosphotransferase (EC 2.7.8.31), encoded by saci:Sinac_5390 or bxy:BXY_01710.
- Starch <=> Dextrin in the cytosol. Alpha-Amylase, Amy3, Putative / 1,4-Alpha-D-Glucan Glucanohydrolase, Putative (EC 3.2.1.1), encoded by lah:LA20533_00425 or pra:PALO_05370.
- (4E,6E,8E,10E,12E,14E,16E,18E,20E)-2,6,10,15,19,23-hexamethyltetracosa-2,4,6,8,10,12,14,16,18,20,22-undecaene + 4 FADH2 => 4 FAD + Dehydrosqualene in the cytosol. 4,4'-Diapophytoene:Fad Oxidoreductase (EC 1.3.8.2), encoded by mgg:MPLG2_2121.
- Cyanoglycoside + H2O <=> Cyanohydrin + D-Glucose in the cytosol. Cyanoglycoside glucohydrolase (EC 3.2.1.21), encoded by now:GBF35_11770 or pra:PALO_06090 or noa:BKM31_32915.
- D-Glucose + Galactose => LACT + H2O in the cytosol. B-Galactosidase (EC 3.2.1.108, 3.2.1.23), encoded by ttm:Tthe_1930 or pra:PALO_02445.
- Monocarboxylic acid amide + H2O <=> Carboxylic acid + NH3 in the cytosol. Monocarboxylic acid amide amidohydrolase (EC 3.5.1.4), encoded by lagg:B0E33_10030 or bsed:DN745_04490.
- 5 PRPP + 3 Quinolinate + H+ => 6 PPi + 13 CO + 3 Nicotinate ribonucleotide in the cytosol. Nicotinate Nucleotide Pyrophosphate Phosphoribosyltransferase Carboxylating, encoded by pra:PALO_06305.
- H2O + NAD + UDP-glucose => UDPglucuronate + NADH + 4 H+ in the cytosol. Udp Glucose Nad 6 Oxidoreductase, encoded by pra:PALO_07775.
- H2S2O3 + trdrd + O-Acetyl-L-serine <=> Sulfite + trdox + Acetate + H+ + L-Cysteine in the cytosol. O3-Acetyl-L-serine acetate-lyase (adding hydrogen sulfide) (EC 2.5.1.47, 2.5.1.49), encoded by pfla:Pflav_073950 or pra:PALO_06230.
- Citrate <=> Acetate + Oxaloacetate in the cytosol. Citrate Oxaloacetate-Lyase (Forming Acetate From The Pro-S Carboxymethyl Group Of Citrate) (EC 4.1.3.6), encoded by pra:PALO_01395.
- 3 H2O + NADP + H2S <=> NADPH + 5 H+ + Sulfite in the cytosol. Hydrogen Sulfide Nadp Oxidoreductase, no gene assigned.
- L-Cysteine + O-Succinyl-L-homoserine => Cystathionine + Succinate + H+ in the cytosol. O-Succinylhomoserine (Thiol)-Lyase (EC 2.5.1.48), encoded by pra:PALO_08685.
- 0.5 L-Alanine + 0.25 L-Arginine + 0.5 L-Asparagine + 0.5 L-Aspartate + 0.05 L-Cysteine + 0.25 L-Glutamine + 0.5 L-Glutamate + 0.5 Glycine + 0.05 L-Histidine + 0.5 L-Isoleucine + 0.5 L-Leucine + 0.5 L-Lysine + 0.25 L-Methionine + 0.5 L-Phenylalanine + 0.25 L-Proline + 0.5 L-Serine + 0.5 L-Threonine + 0.05 L-Tryptophan + 0.25 L-Tyrosine + 0.5 L-Valine + H2O + 20 ATP => Protein biosynthesis + 20 ADP + 20 Phosphate in the cytosol. Protein biosynthesis, no gene assigned.
- 0.4 Protein biosynthesis + 0.15 RNA transcription + 0.05 DNA replication + 0.05 Lipid + 0.2 Cofactor Pool + 20 H2O + 20 ATP => Biomass + 20 ADP + 20 Phosphate in the cytosol. Biomass Reaction, no gene assigned.
- 4 Cytochrome c2+ + O2 + 4 H+ <=> 4 Cytochrome c3+ + 2 H2O in the cytosol. Cytochrome C Oxidase (EC 1.7.2.1, 1.9.3.1), encoded by hhy:Halhy_4875 or pra:PALO_07300 or cqf:GBG65_17490 or pra:PALO_07260 or pad:TIIST44_10950.
- Dihydrolipoamide + NAD <=> Lipoamide + NADH + H+ in the cytosol. Dihydrolipoamide Dehydrogenase (EC 1.8.1.4), encoded by dru:Desru_3401 or mac:MA_1652 or pra:PALO_04850.
- Pyruvate + H+ + Lipoamide => CO2 + S-Acetyldihydrolipoamide in the cytosol. PYRUVATEDECARB-RXN (EC 1.2.4.1), encoded by pra:PALO_00610 or pra:PALO_06100 or pra:PALO_00605.
- H+ + 3-Methyl-2-oxobutanoate + Lipoamide => S-(2-Methylpropionyl)-dihydrolipoamide + CO2 in the cytosol. 3-Methyl-2-Oxobutanoate:Lipoamide Oxidoreductase(Decarboxylating And Acceptor-2-Methylpropanoylating) (EC 1.2.4.4), encoded by sta:STHERM_c19760.
- 2-Oxo-3-methylvalerate + H+ + Lipoamide <=> S-(2-Methylbutanoyl)-dihydrolipoamide + CO2 in the cytosol. 2-oxoisovalerate dehydrogenase, putative / 3-methyl-2-oxobutanoate dehydrogenase, putative / branched-chain alpha-keto acid dehydrogenase E1 alpha subunit, putative (EC 1.2.4.4), encoded by sta:STHERM_c19760.
- ATP + D-Fructose <=> D-fructose-6-phosphate + ADP + H+ in the cytosol. Fructokinase (EC 2.7.1.1, 2.7.1.4), encoded by pra:PALO_10975.
- Selenomethionine + H2O + ATP <=> Se-Adenosylselenomethionine + Phosphate + PPi + H+ in the cytosol. Atp:L-Selenomethione S-Adenosyltransferase (EC 2.5.1.6), encoded by pra:PALO_05540 or pra:PALO_03760 or pra:PALO_04995.
- tRNA with a 3' cytidine + CTP <=> tRNA with a 3' CC + PPi + H+ in the cytosol. CTP:tRNA cytidylyltransferase (EC 2.7.7.72), encoded by gfo:GFO_2283.
- tRNA with a 3' CC + ATP <=> tRNA with a 3' CCA end + PPi + H+ in the cytosol. ATP:tRNA adenylyltransferase (EC 2.7.7.72), encoded by gfo:GFO_2283.
- 2 Reducedferredoxin + 2 H+ <=> 2 Oxidizedferredoxin + H2 in the cytosol. (FeFe)-hydrogenase (EC 1.12.7.2, 1.12.99.-), encoded by thg:TCELL_1277 or vai:BU251_04515 or tye:THEYE_A0988 or hut:Huta_2228 or barc:AOA65_1904.
- CO2 + H+ + Succinyl-CoA + Reducedferredoxin <=> CoA + 2-Oxoglutarate + Oxidizedferredoxin in the cytosol. 2-oxoglutarate synthase (EC 1.2.7.3), encoded by pra:PALO_01465 or pra:PALO_01470.
- 40 H2O + 40 ATP + N2 + 12 Reduced-ferredoxins <=> 40 ADP + 40 Phosphate + 2 NH3 + 26 H+ + 3 H2 + 12 Oxidized-ferredoxins in the cytosol. rxn41598_c (EC 1.18.6.2), no gene assigned.
- Adenylylselenate + ATP <=> 3'-Phosphoadenylylselenate + ADP + H+ in the cytosol. ATP:adenylylsulfate 3'-phosphotransferase (EC 2.7.1.25), encoded by nio:NITINOP_1277 or aol:S58_11700 or brk:CWS35_01960 or rop:ROP_09870 or dvn:HQ394_03370.
- 2 GTP <=> cdiGMP + 2 PPi + 2 H+ in the cytosol. Pled (EC 2.7.7.65), encoded by scl:sce1764 or aua:M673_11680 or din:Selin_2550 or wsu:WS0344 or gba:J421_2715 or rpc:RPC_3308 or mbu:Mbur_1899 or pcay:FRD00_14370.
- N-Acetylmuramoyl-Ala + H2O <=> N-Acetyl-D-muramoate + L-Alanine in the cytosol. N-Acetylmuramoyl-Ala amidohydrolase (EC 3.5.1.28), encoded by bmq:BMQ_3037 or pra:PALO_09310 or micg:GJV80_20440 or sld:T261_1060 or bmyo:BG05_815 or cbol:CGC65_22710.
- Adenosine 3-5-bisphosphate + H2O => Phosphate + AMP in the cytosol. 3'(2'),5'-BISPHOSPHATE-NUCLEOTIDASE-RXN (EC 3.1.3.7), encoded by kst:KSMBR1_2007 or pri:PRIO_2916 or dal:Dalk_2742 or pra:PALO_04445.
- Acyl-[acyl-carrier protein] + NADP <=> trans-2,3-Dehydroacyl-[acyl-carrier protein] + NADPH + H+ in the cytosol. 1.3.1.10-RXN (EC 1.3.1.104, 1.3.1.39), encoded by aab:A4R43_12615.
- tRNA uridine + C15812 + ATP <=> tRNA containing s2U + C15811 + PPi + AMP in the cytosol. [enzyme]-S-sulfanylcysteine:tRNA-uridine sulfurtransferase(ATP-hydrolysing) (EC 2.8.1.4), encoded by pra:PALO_05350.
- Geranylgeranyl diphosphate + NADPH + 5 H+ <=> NADP + Phytyl diphosphate in the cytosol. Geranylgeranyl Reductase, encoded by ctm:Cabther_A0150.
- dTDPglucose <=> dTDP-galactose in the cytosol. dTDPglucose 4-epimerase (EC 5.1.3.2), encoded by pra:PALO_10215 or fil:BN1229_v1_1398.
- Pyruvate + 2-Hydroxyethyl-ThPP <=> TPP + (2S)-2-hydroxy-2-methyl-3-oxobutanoate in the cytosol. (S)-2-Acetolactate pyruvate-lyase (carboxylating) (EC 2.2.1.6), encoded by pra:PALO_04205 or pra:PALO_04210.
- 2-Oxobutyrate + 2-Hydroxyethyl-ThPP <=> TPP + 2-Aceto-2-hydroxybutanoate in the cytosol. (S)-2-Aceto-2-hydroxybutanoate pyruvate-lyase (carboxylating) (EC 2.2.1.6), encoded by pra:PALO_04205 or pra:PALO_04210.
- Pyruvate + 2-Hydroxyethyl-ThPP <=> TPP + ALCTT in the cytosol. 2-Acetolactate pyruvate-lyase (carboxylating) (EC 2.2.1.6), encoded by pra:PALO_04205 or pra:PALO_04210.
- Plastoquinol-9 + 2 Oxidized plastocyanin <=> Plastoquinone A + 2 Reduced plastocyanin + 2 H+ in the cytosol. Plastoquinol:oxidized-plastocyanin oxidoreductase (EC 1.10.9.1), encoded by theu:HPC62_06390 or nsr:NS506_02730.
- Plastoquinol-1 + 2 Oxidized plastocyanin <=> Plastoquinone-1 + 2 H+ + 2 Reduced plastocyanin in the cytosol. Plastoquinol:oxidized-plastocyanin oxidoreductase (EC 1.10.9.1), encoded by theu:HPC62_06390 or nsr:NS506_02730.
- Methanol + H2O2 => Formaldehyde + 2 H2O in the cytosol. Methanol Hydrogen Peroxide Oxidoreductase (EC 1.11.1.21, 1.11.1.6, 1.11.1.7), encoded by pra:PALO_10120.
- L-2-Amino-4-(hydroxymethylphosphinyl)butanoate + Acetyl-CoA <=> N-Acetylphinothricin + CoA + H+ in the cytosol. acetyl-CoA:phosphinothricin N-acetyltransferase (EC 2.3.1.183), encoded by svc:STVA_27230.
- cellobiose 6-phoshate + H2O <=> beta-D-Glucose + beta-D-Glucose 6-phosphate in the cytosol. 6-Phospho-Beta-D-Glucosyl-(1->4)-D-Glucose 6-Phosphoglucohydrolase (EC 3.2.1.86), encoded by pra:PALO_10255.
- NAD + 4-(Phosphonooxy)-threonine => NADH + CO2 + 3-Amino-2-oxopropyl phosphate in the cytosol. 4-(phosphonooxy)threonine:NAD oxidoreductase (EC 1.1.1.262), encoded by rhj:HZY79_12550.
- NADP + 6-O-phosphonato-alpha-D-glucopyranose <=> NADPH + H+ + 6-phospho-D-glucono-1-5-lactone in the cytosol. Glucose 6-Phosphate Dehydrogenase (G6P-A) (EC 1.1.1.49), encoded by pra:PALO_03170.
- H2O + 2 NAD + L-Histidinol <=> 2 NADH + 3 H+ + L-Histidine in the cytosol. Histidinol dehydrogenase (EC 1.1.1.23), encoded by pra:PALO_05210.
- ATP + N-Acetyl-beta-D-glucosamine <=> 2-acetamido-2-deoxy-1-O-phosphonato-alpha-D-glucopyranose + ADP + H+ in the cytosol. ATP:N-acetyl-D-glucosamine 1-phosphotransferase (EC 2.7.1.162), encoded by sgn:SGRA_0649 or cgrn:4412665_01849.
- 2-Dehydro-D-galactonate + NADP <=> 2,5-diketo-D-gluconate + NADPH + H+ in the cytosol. 2-dehydro-L-idonate:NADP+ 5-oxidoreductase (EC 1.1.1.274), encoded by pra:PALO_00445.
- Protein serine + Dolichyl phosphate D-mannose <=> O-D-Mannosylprotein + H+ + Dolichyl phosphate in the cytosol. Dolichyl-phosphate-D-mannose:protein O-D-mannosyltransferase (EC 2.4.1.109), encoded by pra:PALO_08165.
- 5beta-Cholestane-3alpha,7alpha,26-triol + NAD <=> 3alpha,7alpha-Dihydroxy-5beta-cholestan-26-al + NADH + H+ in the cytosol. rxn03282 (EC 1.1.1.1), encoded by reh:H16_B1699 or wei:EQG49_11970.
- Citrate <=> Isocitrate in the cytosol. Aconitate Hydratase, Glyoxysome (EC 4.2.1.3), encoded by pra:PALO_05685.
- Purine + Ribose 1-phosphate => Nebularine + Phosphate in the cytosol. Purine-Nucleoside:Phosphate Ribosyltransferase (EC 2.4.2.1), encoded by pra:PALO_02355.
- NADH + H+ + Oxidized glutathione <=> NAD + 2 GSH in the cytosol. glutathione-disulfide reductase (EC 1.8.1.7), encoded by llm:llmg_2331.
- Holo-[carboxylase] + ATP + H2CO3 <=> Carboxybiotin-carboxyl-carrier protein + ADP + Phosphate + H+ in the cytosol. biotin carboxylase (EC 6.3.4.14), encoded by pra:PALO_02370.
- Base Q + tRNA guanine <=> tRNA queuine + Guanine in the cytosol. tRNA-guanine:queuine tRNA-ribosyltransferase (EC 2.4.2.29), encoded by pra:PALO_06430.
- 2 S + Protein N6-(octanoyl)lysine + S-Adenosyl-L-methionine <=> Protein N6-(lipoyl)lysine + L-Methionine + H+ + 5'-Deoxyadenosine in the cytosol. Protein N6 Octanoyl Lysine Sulfur Sulfurtransferase, encoded by pra:PALO_07365.
- 14 Farnesylfarnesylgeraniol + 37 1-4-Dihydroxy-2-naphthoate <=> 47 2dmmq7 + 27 CO2 + 14 PPi + 135 H+ in the cytosol. R05617_c, encoded by pra:PALO_01260.
- Vitamin K + NADH + H+ <=> Reduced Vitamin K + NAD in the cytosol. NADH:(quinone-acceptor) oxidoreductase (EC 1.6.5.2), encoded by fki:FK004_05220 or dat:HRM2_16600.
- 0.005 Mn2+ + 0.005 Na+ + 0.005 Ca2+ + 0.005 K+ + 0.005 BIOT + 0.005 PAN + 0.005 Pyridoxol + 0.005 Folate + 0.005 Nicotinamide + 0.005 ABEE + 0.005 Riboflavin + 0.005 Thiamin + 0.005 Co2+ + 0.005 Mg + 0.005 Fe2+ + 0.005 Cl- + 0.005 Acetyl-CoA + 0.0005 CoA + 0.0005 FAD + 0.005 NAD + 0.005 NADH + 0.005 NADP + 0.005 NADPH + 0.005 ATP + 0.005 ADP + 0.5 Phosphate + 0.005 PPi + 0.005 GTP + 0.005 GDP => Cofactor Pool in the cytosol. Cofactor Pool, no gene assigned.
- 1,2-Diacyl-sn-glycerol ditetradecanoyl + UDP-glucose <=> UDP + Monoglucosyl-1,2 dimyristoylglycerol in the cytosol. myristoyl-UDP-glucosyltransferase (monoglucosyl), no gene assigned.
- Monoglucosyl-1,2 dimyristoylglycerol + UDP-glucose <=> Diglucosyl-1,2 dimyristoylglycerol + UDP in the cytosol. myristoyl-UDP-glucosyltransferase (diglucosyl), no gene assigned.
- 0.005 Phosphatidylglycerophosphate ditetradecanoyl + 0.005 Phosphatidylglycerophosphate dihexadecanoyl + 0.005 Phosphatidylglycerol dioctadecanoyl + 0.005 Diglucosyl-1,2 dipalmitoylglycerol + 0.005 Monoglucosyl-1,2 dipalmitoylglycerol + 0.005 Diglucosyl-1,2 dimyristoylglycerol + 0.005 Monoglucosyl-1,2 dimyristoylglycerol => Lipid in the cytosol. Lipid composition, no gene assigned.
- dATP + 0.5 dCTP + TTP + 0.5 dGTP + 4 ATP + H2O => DNA replication + 4 ADP + 4 Phosphate + PPi in the cytosol. DNA replication, no gene assigned.
- H2O [extracellular] + ATP [cytosol] + 2 K+ [extracellular] + 3 Na+ [extracellular] <=> ADP [cytosol] + Phosphate [cytosol] + H+ [cytosol] + 2 K+ [cytosol] + 3 Na+ [cytosol]. Sodium Pump (EC 3.6.3.9, 7.2.2.l), no gene assigned.
- CDP-1,2-ditetradecanoylglycerol + H2O <=> CMP + H+ + 1,2-ditetradecanoyl-sn-glycerol 3-phosphate in the cytosol. CDP-Diacylglycerol pyrophostatase (n-C14:0) (EC 3.6.1.26), no gene assigned.
- 1,2-ditetradecanoyl-sn-glycerol 3-phosphate + H2O <=> Myristic acid + 2-tetradecanoyl-sn-glycerol 3-phosphate + H+ in the cytosol. Phospholipase A1 (phosphatidate, n-C14:0) (periplasm) (EC 3.1.1.32), no gene assigned.
- H2O + 2-tetradecanoyl-sn-glycerol 3-phosphate <=> 2 H+ + Glycerol-3-phosphate + Myristic acid in the cytosol. Lysophospholipase L2 (2-acylglycerophosphotidate, n-C14:0) (EC 3.1.1.5), no gene assigned.
- 2-hexadecanoyl-sn-glycerol 3-phosphate + H2O <=> 2 H+ + Glycerol-3-phosphate + Palmitate in the cytosol. Lysophospholipase L2 (2-acylglycerophosphotidate, n-C16:0) (EC 3.1.1.5), no gene assigned.
- CDP-1,2-dihexadecanoylglycerol + Glycerol-3-phosphate <=> CMP + Phosphatidylglycerophosphate dihexadecanoyl in the cytosol. Phosphatidylglycerol synthase (n-C16:0) (EC 2.7.8.5), no gene assigned.
- CDP-1,2-ditetradecanoylglycerol + Glycerol-3-phosphate <=> CMP + Phosphatidylglycerophosphate ditetradecanoyl in the cytosol. Phosphatidylglycerol synthase (n-C14:0) (EC 2.7.8.5), no gene assigned.
- H2O + 2-octadecanoyl-sn-glycerol 3-phosphate <=> 2 H+ + Glycerol-3-phosphate + ocdca in the cytosol. Lysophospholipase L2 (2-acylglycerophosphotidate, n-C18:0) (EC 3.1.1.5), no gene assigned.
- 1,2-dioctadecanoyl-sn-glycerol 3-phosphate + H2O <=> ocdca + 2-octadecanoyl-sn-glycerol 3-phosphate + H+ in the cytosol. Phospholipase A1 (phosphatidate, n-C18:0) (periplasm) (EC 3.1.1.32), no gene assigned.
- H2O + 1,2-dihexadecanoyl-sn-glycerol 3-phosphate <=> H+ + Palmitate + 2-hexadecanoyl-sn-glycerol 3-phosphate in the cytosol. Phospholipase A1 (phosphatidate, n-C16:0) (periplasm) (EC 3.1.1.32), no gene assigned.
- ATP + 1,2-Diacyl-sn-glycerol ditetradecanoyl <=> ADP + 1,2-ditetradecanoyl-sn-glycerol 3-phosphate in the cytosol. diacylglycerol kinase (n-C14:0) (EC 2.7.1.107), no gene assigned.
- 1,2-Diacyl-sn-glycerol dihexadecanoyl + UDP-glucose <=> UDP + Monoglucosyl-1,2 dipalmitoylglycerol in the cytosol. palmitoyl-UDP-glucosyltransferase (monoglucosyl), no gene assigned.
- UDP-glucose + Monoglucosyl-1,2 dipalmitoylglycerol <=> UDP + Diglucosyl-1,2 dipalmitoylglycerol in the cytosol. palmitoyl-UDP-glucosyltransferase (diglucosyl), no gene assigned.
- 0.5 CTP + 0.5 UTP + 2 ATP + 0.5 GTP + H2O => RNA transcription + 2 ADP + 2 Phosphate + PPi in the cytosol. RNA transcription, no gene assigned.
- 14 NADPH + Acetyl-CoA + 20 H+ + 7 Malonyl-CoA => 6 H2O + 14 NADP + 8 CoA + 7 CO2 + Palmitate in the cytosol. B-Ketoacyl Synthetase (Palmitate, N-C16:0), no gene assigned.
- 12 NADPH + Acetyl-CoA + 17 H+ + 6 Malonyl-CoA => 5 H2O + 12 NADP + 7 CoA + 6 CO2 + Myristic acid in the cytosol. b-ketoacyl synthetase (n-C14:0), no gene assigned.
- 16 NADPH + Acetyl-CoA + 23 H+ + 8 Malonyl-CoA => 7 H2O + 16 NADP + 9 CoA + 8 CO2 + ocdca in the cytosol. B-Ketoacyl Synthetase (Octadecanoate), no gene assigned.
- CDP-1,2-dihexadecanoylglycerol + H2O <=> 1,2-dihexadecanoyl-sn-glycerol 3-phosphate + CMP + H+ in the cytosol. CDP-Diacylglycerol pyrophostatase (n-C16:0) (EC 3.6.1.26), no gene assigned.
- ATP + 1,2-Diacyl-sn-glycerol dihexadecanoyl <=> ADP + 1,2-dihexadecanoyl-sn-glycerol 3-phosphate in the cytosol. diacylglycerol kinase (n-C16:0) (EC 2.7.1.107), no gene assigned.
- cardiolipin tetraoctadecanoyl + H2O <=> 1,2-dioctadecanoyl-sn-glycerol 3-phosphate + Phosphatidylglycerol dioctadecanoyl in the cytosol. cardiolipin hydrolase (periplasm, n-C18:0), no gene assigned.
- 2 Phosphatidylglycerol dioctadecanoyl <=> Glycerol + cardiolipin tetraoctadecanoyl in the cytosol. cardiolipin synthase (periplasmic, n-C18:0), no gene assigned.

Genes: saci:Sinac_5390, bxy:BXY_01710, lah:LA20533_00425, pra:PALO_05370, mgg:MPLG2_2121, now:GBF35_11770, pra:PALO_06090, noa:BKM31_32915, lagg:B0E33_10030, bsed:DN745_04490, pra:PALO_06305, pra:PALO_08685, pra:PALO_07775, pfla:Pflav_073950, pra:PALO_06230, hhy:Halhy_4875, pra:PALO_07300, cqf:GBG65_17490, pra:PALO_07260, pad:TIIST44_10950, dru:Desru_3401, mac:MA_1652, pra:PALO_04850, pra:PALO_10975, pra:PALO_05540, pra:PALO_03760, pra:PALO_04995, gfo:GFO_2283, pra:PALO_01395, pra:PALO_00610, pra:PALO_06100, pra:PALO_00605, thg:TCELL_1277, vai:BU251_04515, tye:THEYE_A0988, hut:Huta_2228, barc:AOA65_1904, nio:NITINOP_1277, aol:S58_11700, brk:CWS35_01960, rop:ROP_09870, dvn:HQ394_03370, scl:sce1764, aua:M673_11680, din:Selin_2550, wsu:WS0344, gba:J421_2715, rpc:RPC_3308, mbu:Mbur_1899, pcay:FRD00_14370, bmq:BMQ_3037, pra:PALO_09310, micg:GJV80_20440, sld:T261_1060, bmyo:BG05_815, cbol:CGC65_22710, kst:KSMBR1_2007, pri:PRIO_2916, dal:Dalk_2742, pra:PALO_04445, aab:A4R43_12615, pra:PALO_05350, ctm:Cabther_A0150, pra:PALO_10215, fil:BN1229_v1_1398, pra:PALO_04205, pra:PALO_04210, theu:HPC62_06390, nsr:NS506_02730, pra:PALO_10120, svc:STVA_27230, pra:PALO_10255, rhj:HZY79_12550, pra:PALO_03170, pra:PALO_05210, pra:PALO_01465, pra:PALO_01470, sgn:SGRA_0649, cgrn:4412665_01849, pra:PALO_00445, pra:PALO_08165, reh:H16_B1699, wei:EQG49_11970, sta:STHERM_c19760, pra:PALO_05685, ttm:Tthe_1930, pra:PALO_02445, pra:PALO_02355, llm:llmg_2331, pra:PALO_02370, pra:PALO_06430, pra:PALO_07365, pra:PALO_01260, fki:FK004_05220, dat:HRM2_16600